One subsystem of GCM_P1_P5 (itsamit/GCM), a genome-scale metabolic model of an organism or community that the file does not name: 4 reactions and 3 genes.
The model file names no subsystems; reactions are grouped by the subsystem or pathway that their identifiers have in BiGG, VMH, KEGG or MetaCyc, so a group may be only a fragment of its pathway.

1. (3S)-3-Hydroxyacyl-CoA:NAD+ oxidoreductase, EC 1.1.1.35
   (Hydroxymethylphenyl)succinyl-CoA + NAD ⇌ Benzoylsuccinyl-CoA + NADH + H+  (c0bsp)
   Genes: fig|6666666.1000596.peg.3846

2. 4-Hydroxybenzaldehyde:NADP+ oxidoreductase, EC 1.2.1.7
   p-Hydroxybenzaldehyde + NADP + H2O → 2 H+ + 4-Hydroxybenzoate + NADPH  (c0bsp)
   Genes: unknown gene

3. (3S)-3-Hydroxyacyl-CoA:NAD+ oxidoreductase, EC 1.1.1.35
   (Hydroxymethylphenyl)succinyl-CoA + NAD ⇌ Benzoylsuccinyl-CoA + NADH + H+  (c0ml)
   Genes: fig|6666666.1000594.peg.1243 or fig|6666666.1000594.peg.1985

4. 4-hydroxybenzaldehyde:NAD+ oxidoreductase, EC 1.2.1.28, 1.2.1.64
   H2O + NAD + p-Hydroxybenzaldehyde → 4-Hydroxybenzoate + NADH + 2 H+  (c0ml)
   Genes: unknown gene

Subsystem: Toluene degradation